One subsystem of Burkholderia.gladioli_8_model (LanCong07/maize), a genome-scale metabolic model of Burkholderia gladioli: 40 reactions and 3 genes.
The model file names no subsystems; reactions are grouped by the subsystem or pathway that their identifiers have in BiGG, VMH, KEGG or MetaCyc, so a group may be only a fragment of its pathway.

1. 2 4 dienoyl CoA reductase
   2 trans 4 cis decadienoyl CoA + H+ + NADPH => Trans-Dec-2-enoyl-CoA + NADP+  (cytosol)
   Genes: bin1_SPAdes_re_assembly_contigs_fa_101

2. Fatty acid  CoA ligase  Phenyl decanoate transport via vectoral Co A coupling
   ATP [cytosol] + CoA [cytosol] + H+ [periplasm] + 10 Phenyldecanoic acid [periplasm] => AMP [cytosol] + H+ [cytosol] + Phenyl Decanoyl CoA Phe C100CoA [cytosol] + Diphosphate [cytosol]

3. Acyl CoA dehydrogenase  Phenyldecanoyl CoA
   FAD + Phenyl Decanoyl CoA Phe C100CoA + 2 H+ <=> FADH2 + Phenyl deca 2 enoyl CoA  (cytosol)
   Genes: bin1_SPAdes_re_assembly_contigs_fa_133

4. 3 hydroxyacyl CoA dehydratase  3 hydroxyphenyldecanoyl CoA
   H2O + Phenyl deca 2 enoyl CoA <=> 3 Hydroxyphenyldecanoyl CoA  (cytosol)

5. 3 hydroxyacyl CoA dehydrogenase  3 oxophenydecanoyl CoA
   3 Hydroxyphenyldecanoyl CoA + NAD+ => 3 Oxophenyldecanoyl CoA + H+ + NADH  (cytosol)

6. Acetyl CoA C acyltransferase  3 oxophenyldecanoyl CoA
   3 Oxophenyldecanoyl CoA + CoA => Acetyl-CoA + Phenyl Octanoyl CoA Phe C80CoA  (cytosol)

7. Fatty acid synthase  n C80   lumped reaction, EC 2.3.1.85
   Acetyl-CoA + 8 H+ + 3 Malonyl CoA + 6 NADPH => 3 CO2 + 4 CoA + 2 H2O + 6 NADP+ + Octanoate (n-C8:0)  (cytosol)
   Genes: bin1_SPAdes_re_assembly_contigs_fa_83
   MetaNetX MNXR99416

8. Fatty acid synthase  n C100, EC 2.3.1.85
   3 H+ + Malonyl CoA + 2 NADPH + Octanoate (n-C8:0) => CO2 + CoA + Decanoate (n-C10:0) + H2O + 2 NADP+  (cytosol)
   Genes: bin1_SPAdes_re_assembly_contigs_fa_83
   MetaNetX MNXR99382

9. Fatty acid synthase  n C120, EC 2.3.1.85
   Decanoate (n-C10:0) + 3 H+ + Malonyl CoA + 2 NADPH => CO2 + CoA + Dodecanoate (n-C12:0) + H2O + 2 NADP+  (cytosol)
   Genes: bin1_SPAdes_re_assembly_contigs_fa_83
   MetaNetX MNXR99386

10. Fatty acid synthase  n C140, EC 2.3.1.85
   Dodecanoate (n-C12:0) + 3 H+ + Malonyl CoA + 2 NADPH => CO2 + CoA + H2O + 2 NADP+ + Tetradecanoate (n-C14:0)  (cytosol)
   Genes: bin1_SPAdes_re_assembly_contigs_fa_83
   MetaNetX MNXR99390

11. Fatty acid synthase  n C160, EC 2.3.1.85
   3 H+ + Malonyl CoA + 2 NADPH + Tetradecanoate (n-C14:0) => CO2 + CoA + H2O + Hexadecanoate (n-C16:0) + 2 NADP+  (cytosol)
   Genes: bin1_SPAdes_re_assembly_contigs_fa_83
   MetaNetX MNXR99396

12. Fatty acid synthase  n C180, EC 2.3.1.85
   3 H+ + Hexadecanoate (n-C16:0) + Malonyl CoA + 2 NADPH => CO2 + CoA + H2O + 2 NADP+ + Octadecanoate (n-C18:0)  (cytosol)
   Genes: bin1_SPAdes_re_assembly_contigs_fa_83
   MetaNetX MNXR99402

13. Fatty acid oxidation (octadecanoate)
   ATP + 9 CoA + 8 FAD + 8 H2O + 8 NAD+ + Octadecanoate (n-C18:0) => 9 Acetyl-CoA + AMP + 8 FADH2 + 8 H+ + 8 NADH + Diphosphate  (cytosol)
   MetaNetX MNXR99259

14. Fatty acid synthase  n C181
   4 H+ + Hexadecanoate (n-C16:0) + Malonyl CoA + 3 NADPH + O2 => CO2 + CoA + 3 H2O + 3 NADP+ + Octadecenoate (n-C18:1)  (cytosol)
   Genes: bin1_SPAdes_re_assembly_contigs_fa_83
   MetaNetX MNXR99406

15. FAO10
   ATP + 9 CoA + 7 FAD + 8 H2O + 8 NAD+ + Octadecenoate (n-C18:1) => 9 Acetyl-CoA + AMP + 7 FADH2 + 8 H+ + 8 NADH + Diphosphate  (cytosol)
   MetaNetX MNXR99246

16. Fatty acid synthase  n C161
   4 H+ + Malonyl CoA + 3 NADPH + O2 + Tetradecanoate (n-C14:0) => CO2 + CoA + 3 H2O + Hexadecenoate (n-C16:1) + 3 NADP+  (cytosol)
   Genes: bin1_SPAdes_re_assembly_contigs_fa_83
   MetaNetX MNXR99400

17. Acyl CoA dehydrogenase  Phenyloctanoyl CoA
   FAD + Phenyl Octanoyl CoA Phe C80CoA + 2 H+ <=> FADH2 + Phenyl octa 2 enoyl CoA  (cytosol)
   Genes: bin1_SPAdes_re_assembly_contigs_fa_133

18. 3 hydroxyacyl CoA dehydratase  3 hydroxyphenyloctanoyl CoA
   H2O + Phenyl octa 2 enoyl CoA <=> 3 Hydroxyphenyloctanoyl CoA  (cytosol)

19. 3 hydroxyacyl CoA dehydrogenase  3 oxophenyoctanoyl CoA
   3 Hydroxyphenyloctanoyl CoA + NAD+ => 3 Oxophenyloctanoyl CoA + H+ + NADH  (cytosol)

20. Acetyl CoA C acyltransferase  3 oxophenyloctanoyl CoA
   3 Oxophenyloctanoyl CoA + CoA => Acetyl-CoA + Phenyl Hexanoyl CoA Phe C160CoA  (cytosol)

21. Acyl CoA dehydrogenase  Phenylhexanoyl CoA
   FAD + Phenyl Hexanoyl CoA Phe C160CoA + 2 H+ <=> FADH2 + Phenyl hexa 2 enoyl CoA  (cytosol)
   Genes: bin1_SPAdes_re_assembly_contigs_fa_133

22. 3 hydroxyacyl CoA dehydratase  3 hydroxyphenylhexanoyl CoA
   H2O + Phenyl hexa 2 enoyl CoA <=> 3 Hydroxyphenylhexanoyl CoA  (cytosol)

23. 3 hydroxyacyl CoA dehydrogenase  3 oxophenyhexanoyl CoA
   3 Hydroxyphenylhexanoyl CoA + NAD+ => 3 Oxophenylhexanoyl CoA + H+ + NADH  (cytosol)

24. Acetyl CoA C acyltransferase  3 oxophenylhexanoyl CoA
   3 Oxophenylhexanoyl CoA + CoA => Acetyl-CoA + 4 Phenyl butyryl CoA Phe C4CoA  (cytosol)

25. Acyl CoA dehydrogenase  Phenylbutyryl CoA
   FAD + 4 Phenyl butyryl CoA Phe C4CoA + 2 H+ <=> FADH2 + 4 Phenyl but 2 enoyl CoA  (cytosol)
   Genes: bin1_SPAdes_re_assembly_contigs_fa_133

26. Fatty acid  CoA ligase  Phenyl nonanoate transport via vectoral Co A coupling
   ATP [cytosol] + CoA [cytosol] + H+ [periplasm] + 9 Phenylnonanoic acid [periplasm] => AMP [cytosol] + H+ [cytosol] + Phenyl nonanoyl CoA Phe C90CoA [cytosol] + Diphosphate [cytosol]

27. Acyl CoA dehydrogenase  Phenylnonanoyl CoA
   FAD + Phenyl nonanoyl CoA Phe C90CoA + 2 H+ <=> FADH2 + Phenyl nona 2 enoyl CoA  (cytosol)
   Genes: bin1_SPAdes_re_assembly_contigs_fa_133

28. 3 hydroxyacyl CoA dehydratase  3 hydroxyphenylnonanoyl CoA
   H2O + Phenyl nona 2 enoyl CoA <=> 3 Hydroxyphenylnonanoyl CoA  (cytosol)

29. 3 hydroxyacyl CoA dehydrogenase  3 oxophenynonanoyl CoA
   3 Hydroxyphenylnonanoyl CoA + NAD+ => 3 Oxophenylnonanoyl CoA + H+ + NADH  (cytosol)

30. Acetyl CoA C acyltransferase  3 oxophenylnonanoyl CoA
   3 Oxophenylnonanoyl CoA + CoA => Acetyl-CoA + Phenyl Heptanoyl CoA Phe C70CoA  (cytosol)

31. Acyl CoA dehydrogenase  Phenylheptanoyl CoA
   FAD + Phenyl Heptanoyl CoA Phe C70CoA + 2 H+ <=> FADH2 + Phenyl hepta 2 enoyl CoA  (cytosol)
   Genes: bin1_SPAdes_re_assembly_contigs_fa_133

32. 3 hydroxyacyl CoA dehydratase  3 hydroxyphenylheptanoyl CoA
   H2O + Phenyl hepta 2 enoyl CoA <=> 3 Hydroxyphenylheptanoyl CoA  (cytosol)

33. 3 hydroxyacyl CoA dehydrogenase  3 oxophenyheptanoyl CoA
   3 Hydroxyphenylheptanoyl CoA + NAD+ => 3 Oxophenylheptanoyl CoA + H+ + NADH  (cytosol)

34. Acetyl CoA C acyltransferase  3 oxophenylheptanoyl CoA
   3 Oxophenylheptanoyl CoA + CoA => Acetyl-CoA + Phenyl Pentanoyl CoA Phe C50CoA  (cytosol)

35. Acyl CoA dehydrogenase  Phenylpentanoyl CoA
   FAD + Phenyl Pentanoyl CoA Phe C50CoA + 2 H+ <=> FADH2 + Phenyl pent 2 enoyl CoA  (cytosol)
   Genes: bin1_SPAdes_re_assembly_contigs_fa_133

36. 3 hydroxyacyl CoA dehydratase  3 hydroxyphenylpentanoyl CoA
   H2O + Phenyl pent 2 enoyl CoA <=> 3 Hydroxyphenylpentanoyl CoA  (cytosol)

37. 3 hydroxyacyl CoA dehydrogenase  3 oxophenypentanoyl CoA
   3 Hydroxyphenylpentanoyl CoA + NAD+ => 3 Oxophenylpentanoyl CoA + H+ + NADH  (cytosol)

38. Acetyl CoA C acyltransferase  3 oxophenylpentaoyl CoA
   3 Oxophenylpentanoyl CoA + CoA => Acetyl-CoA + 3 Phenyl propionyl CoA Phe C30 CoA  (cytosol)

39. Acyl CoA dehydrogenase  Phenylpropionyl CoA
   FAD + 3 Phenyl propionyl CoA Phe C30 CoA + 2 H+ <=> Cinnamoyl CoA + FADH2  (cytosol)
   Genes: bin1_SPAdes_re_assembly_contigs_fa_133

40. Cinnamoyl CoA Hydrolase
   Cinnamoyl CoA + H2O => Trans-Cinnamate + CoA + H+  (cytosol)

Genes: bin1_SPAdes_re_assembly_contigs_fa_101, bin1_SPAdes_re_assembly_contigs_fa_133, bin1_SPAdes_re_assembly_contigs_fa_83

Subsystem: Fatty Acid Metabolism